1912855.5 (emmamglass/ProbioticsAndWomensHealth): Nicotinate and nicotinamide metabolism
Organism: Faecalimonas umbilicata
16 reactions and 21 genes.
The model file names no subsystems; reactions are grouped by the subsystem or pathway that their identifiers have in BiGG, VMH, KEGG or MetaCyc, so a group may be only a fragment of its pathway.
The model names genes by KEGG entries, such as rgn:RGna_04115. These are probably homologs, not this organism's own genes.

1. Rxnbwi-19.X (rxn38696_c), EC 2.7.1.23
   ATP + NAD <-> NADP + ADP + H+  (cytosol)
   Genes: rgn:RGna_04115

2. L-Aspartate Oxidase (rxn20003_c), EC 1.4.3.16
   O2 + L-Aspartate -> H2O2 + Iminoaspartate  (cytosol)
   Genes: csci:HDCHBGLK_00178

3. Quinolinate Synthase (rxn20661_c), EC 2.5.1.72
   Glycerone-phosphate + Iminoaspartate -> 2 H2O + Phosphate + H+ + Quinolinate  (cytosol)
   Genes: rgn:RGna_11855

4. NAD diphosphatase (rxn38181_c), EC 3.6.1.22, 3.6.1.9
   H2O + NAD -> AMP + 2 H+ + Nicotinamide ribonucleotide  (cytosol)
   Genes: rto:RTO_05440 or bhu:bhn_I2652

5. Nicotinamide ribonucleotide phosphohydrolase (rxn30860_c), EC 3.1.3.5
   Nicotinamide ribonucleotide + H2O <-> N-Ribosylnicotinamide + Phosphate  (cytosol)
   Genes: bih:BIP78_1623 or ibu:IB211_02953c or mdv:C5Q96_06450

6. N-ribosylnicotinamide ribohydrolase (rxn15165_c), EC 3.2.2.-, 3.2.2.1
   H2O + N-Ribosylnicotinamide -> Nicotinamide + beta-D-Ribofuranose + H+  (cytosol)
   Genes: rgn:RGna_03470 or cbol:CGC65_27345 or cohn:KCTCHS21_58260 or dge:Dgeo_1652

7. N-Ribosylnicotinamide:orthophosphate ribosyltransferase (rxn01646_c), EC 2.4.2.1
   Phosphate + N-Ribosylnicotinamide <-> H+ + Nicotinamide + Ribose 1-phosphate  (cytosol)
   Genes: rgn:RGna_07655

8. Nicotinamidase (rxn38280_c), EC 3.5.1.19, 3.5.1.4
   H2O + Nicotinamide <-> NH3 + Niacin  (cytosol)
   Genes: csh:Closa_1661

9. Nicotinate Phosphoribosyltransferase (rxn31946_c), EC 2.4.2.11
   PPi + Nicotinate ribonucleotide <-> PRPP + Niacin  (cytosol)
   Genes: aaxa:NCTC10138_01451 or rgn:RGna_09960

10. Nicotinate D-ribonucleoside:orthophosphate ribosyltransferase (rxn01647_c), EC 2.4.2.1
   Nicotinate D-ribonucleoside + Phosphate <-> H+ + Niacin + Ribose 1-phosphate  (cytosol)
   Genes: rgn:RGna_07655

11. Nicotinamide-D-ribonucleotide amidohydrolase (rxn01669_c), EC 3.5.1.42
   H2O + Nicotinamide ribonucleotide <-> NH3 + Nicotinate ribonucleotide  (cytosol)
   Genes: rto:RTO_27560

12. Nicotinate D-ribonucleotide phosphohydrolase (rxn02400_c), EC 3.1.3.5
   Nicotinate ribonucleotide + H2O -> Nicotinate D-ribonucleoside + Phosphate  (cytosol)
   Genes: bih:BIP78_1623 or ibu:IB211_02953c or mdv:C5Q96_06450

13. Atp:Nicotinamide-Nucleotide Adenylyltransferase, Nucleus (rxn35310_c), EC 2.7.7.1, 2.7.7.18
   ATP + Nicotinate ribonucleotide -> Deamido-NAD + PPi  (cytosol)
   Genes: rgn:RGna_03145 or mul:MUL_3692 or bfi:CIY_18840

14. Nad(+) Synthase (Glutamine-Hydrolysing) (rxn33083_c), EC 6.3.5.1
   H2O + ATP + L-Glutamine + Deamido-NAD -> NAD + PPi + AMP + L-Glutamate + 2 H+  (cytosol)
   Genes: csci:HDCHBGLK_03386

15. Deamino-NAD+ nucleotidohydrolase (rxn02154_c), EC 3.6.1.22, 3.6.1.9
   H2O + Deamido-NAD <-> AMP + 2 H+ + Nicotinate ribonucleotide  (cytosol)
   Genes: rto:RTO_05440 or bhu:bhn_I2652

16. Atp:Nicotinamide-Nucleotide Adenylyltransferase, Nucleus (rxn35311_c), EC 2.7.7.1, 2.7.7.18
   ATP + Nicotinamide ribonucleotide <-> NAD + PPi  (cytosol)
   Genes: rgn:RGna_03145 or mul:MUL_3692 or bfi:CIY_18840